KBase model GCF_000007845.1: Phenylalanine, tyrosine and tryptophan biosynthesis
Organism: Bacillus anthracis str. Ames
19 reactions and 20 genes.
The model file names no subsystems; reactions are grouped by the subsystem or pathway that their identifiers have in BiGG, VMH, KEGG or MetaCyc, so a group may be only a fragment of its pathway.

- ATP + Shikimate <-> ADP + H+ + 3-phosphoshikimate in the cytosol. ATP:shikimate 3-phosphotransferase (EC 2.7.1.71), encoded by BA_4457.
- Phosphoenolpyruvate + 3-phosphoshikimate <-> Phosphate + 5-O--1-Carboxyvinyl-3-phosphoshikimate in the cytosol. Phosphoenolpyruvate:3-phosphoshikimate 5-O-(1-carboxyvinyl)-transferase (EC 2.5.1.19), encoded by BA_2953.
- 5-O--1-Carboxyvinyl-3-phosphoshikimate -> Phosphate + Chorismate in the cytosol. 5-O-(1-Carboxyvinyl)-3-phosphoshikimate phosphate-lyase (chorismate-forming) (EC 4.2.3.5), encoded by BA_1537 and BA_2956.
- L-Glutamine + Chorismate -> Pyruvate + L-Glutamate + H+ + Anthranilate in the cytosol. Chorismate pyruvate-lyase (amino-accepting) (EC 4.1.3.27), encoded by BA_1249 and BA_1248.
- Anthranilate + PRPP -> PPi + H+ + N-5-phosphoribosyl-anthranilate in the cytosol. N-(5-Phospho-D-ribosyl)anthranilate:pyrophosphate phosphoribosyl-transferase (EC 2.4.2.18), encoded by BA_1250.
- N-5-phosphoribosyl-anthranilate <-> 1-(2-carboxyphenylamino)-1-deoxyribulose 5-phosphate in the cytosol. N-(5-Phospho-beta-D-ribosyl)anthranilate ketol-isomerase (EC 5.3.1.24), encoded by BA_1252.
- H+ + 1-(2-carboxyphenylamino)-1-deoxyribulose 5-phosphate -> H2O + CO2 + Indoleglycerol phosphate in the cytosol. 1-(2-Carboxyphenylamino)-1-deoxy-D-ribulose-5-phosphate carboxy-lyase(cyclizing) (EC 4.1.1.48), encoded by BA_1251.
- Indoleglycerol phosphate <-> Glyceraldehyde3-phosphate + indol in the cytosol. (1S,2R)-1-C-(indol-3-yl)glycerol 3-phosphate D-glyceraldehyde-3-phosphate-lyase (EC 4.1.2.8, 4.2.1.20), encoded by BA_1253 and BA_1254.
- L-Serine + indol -> H2O + L-Tryptophan in the cytosol. L-serine hydro-lyase (adding indole; L-tryptophan-forming) (EC 4.2.1.122, 4.2.1.20), encoded by BA_1253 and BA_1254.
- NH3 + Chorismate -> H2O + Pyruvate + H+ + Anthranilate in the cytosol. chorismate pyruvate-lyase (amino-accepting; anthranilate-forming) (EC 4.1.3.27), encoded by BA_1249 and BA_1248.
- Chorismate -> Prephenate in the cytosol. Chorismate pyruvatemutase (EC 5.4.99.5), no gene assigned.
- NAD + Prephenate -> NADH + CO2 + p-hydroxyphenylpyruvate in the cytosol. Prephenate:NAD+ oxidoreductase(decarboxylating) (EC 1.3.1.12), encoded by BA_2954.
- NADP + Prephenate -> NADPH + CO2 + p-hydroxyphenylpyruvate in the cytosol. Prephenate:NADP+ oxidoreductase(decarboxylating) (EC 1.3.1.13), encoded by BA_2954.
- H+ + Prephenate -> H2O + CO2 + Phenylpyruvate in the cytosol. prephenate hydro-lyase (decarboxylating; phenylpyruvate-forming) (EC 4.2.1.51, 4.2.1.91), encoded by BA_4666.
- Oxaloacetate + Pretyrosine <-> L-Aspartate + Prephenate in the cytosol. L-arogenate:2-oxoglutarate aminotransferase (EC 2.6.1.57, 2.6.1.78), encoded by BA_1568 or (BA_1539 and BA_2955).
- NADP + Shikimate <-> NADPH + H+ + 3-Dehydroshikimate in the cytosol. Shikimate:NADP+ 3-oxidoreductase (EC 1.1.1.25, 1.1.1.282), encoded by BA_4561.
- H2O + Phosphoenolpyruvate + D-Erythrose4-phosphate -> Phosphate + DAHP in the cytosol. Phosphoenolpyruvate:D-erythrose-4-phosphate C-(1-carboxyvinyl)transferase (phosphate hydrolysing, 2-carboxy-2-oxoethyl-forming) (EC 2.5.1.54, 4.1.2.15), encoded by BA_2958.
- DAHP -> Phosphate + 5-Dehydroquinate in the cytosol. 2-Dehydro-3-deoxy-D-arabino-heptonate 7-phosphate phosphate-lyase (cyclyzing) (EC 4.2.3.4), encoded by BA_1538.
- 5-Dehydroquinate -> H2O + 3-Dehydroshikimate in the cytosol. 3-Dehydroquinate hydro-lyase (EC 4.2.1.10), encoded by BA_4423.